One subsystem of 1965277.0 (lanl/friendlyNets), a genome-scale metabolic model of Zoogloea sp. LCSB751: 10 reactions and 10 genes.
The model file names no subsystems; reactions are grouped by the subsystem or pathway that their identifiers have in BiGG, VMH, KEGG or MetaCyc, so a group may be only a fragment of its pathway.

reaction | equation | compartment | EC | gene rule | PMID
rxn41452_c0 | S-Adenosyl-L-methionine + Malonyl-acyl-carrierprotein- <=> S-Adenosyl-homocysteine + Malonyl-acp-methyl-ester | cytosol | 2.1.1.197 | WP_079435841.1 | -
3-oxo-glutaryl-[acp] methyl ester synthase | Malonyl-acp-methyl-ester + Malonyl-acyl-carrierprotein- <=> CO2 + ACP + 3-Ketoglutaryl-ACP-methyl-ester | cytosol | - | WP_079435597.1 or WP_216819953.1 or WP_216819954.1 or WP_139379718.1 | -
3-oxo-glutaryl-[acp] methyl ester reductase | 3-Ketoglutaryl-ACP-methyl-ester + NADPH + H+ <=> 3-Hydroxyglutaryl-ACP-methyl-ester + NADP | cytosol | 1.1.1.100 | WP_079435599.1 | -
RXN-11477 | 3-Hydroxyglutaryl-ACP-methyl-ester => H2O + Enoylglutaryl-ACP-methyl-esters | cytosol | 4.2.1.59 | WP_079433688.1 | -
RXN-11478 | Enoylglutaryl-ACP-methyl-esters + NADPH + H+ <=> Glutaryl-ACP-methyl-esters + NADP | cytosol | 1.3.1.10 | WP_079434692.1 or WP_079437324.1 | -
RXN-11479 | Malonyl-acyl-carrierprotein- + Glutaryl-ACP-methyl-esters => CO2 + ACP + 3-Ketopimeloyl-ACP-methyl-esters | cytosol | 2.3.1.41 | WP_139379718.1 | -
3-oxo-pimeloyl-[acp] methyl ester reductase | 3-Ketopimeloyl-ACP-methyl-esters + NADPH + H+ <=> NADP + 3-hydroxypimeloyl-ACP-methyl-esters | cytosol | 1.1.1.100 | WP_079435599.1 | -
RXN-11481 | 3-hydroxypimeloyl-ACP-methyl-esters => H2O + Enoylpimeloyl-ACP-methyl-esters | cytosol | 4.2.1.59 | WP_079433688.1 | -
RXN-11482 | Enoylpimeloyl-ACP-methyl-esters + NADPH + H+ <=> NADP + O-[S-(6-methoxycarbonylhexanoyl)pantetheine-4'-phosphoryl]-L-serine(1-) residue | cytosol | 1.3.1.10 | WP_079434692.1 or WP_079437324.1 | -
biotin synthase | 2 S-Adenosyl-L-methionine + L-Cysteine + Dethiobiotin => L-Alanine + 2 L-Methionine + BIOT + 2 5'-Deoxyadenosine | cytosol | 2.8.1.6 | WP_088179495.1 | -

Subsystem: biotin biosynthesis I